One subsystem of AGORA2 Enterococcus faecium 9830091 5, a genome-scale metabolic model of Enterococcus faecium 9830091 5, version 2.01: 7 reactions and 9 genes.

1. b-galactosidase, EC 3.2.1.23
   H2O + Lactose → D-Galactose + D-glucose  (cytosol)
   Genes: SGG_RS07505 or SGG_RS07510

2. Galactokinase, EC 2.7.1.6
   ATP + D-Galactose → ADP + D-galactopyranose 1-phosphate + H+  (cytosol)
   Genes: SGG_RS15220

3. Galactose-1-Phosphate Uridylyltransferase, EC 2.7.7.10, 2.7.7.64
   D-galactopyranose 1-phosphate + H+ + UTP ⇌ Diphosphate + UDP-D-galactose(2-)  (cytosol)
   Genes: SGG_RS07030

4. UDPglucose 4-Epimerase, EC 5.1.3.2
   UDPglucose ⇌ UDP-D-galactose(2-)  (cytosol)
   Genes: SGG_RS11135 or SGG_RS07025

5. UDPglucose-Hexose-1-Phosphate Uridylyltransferase, EC 2.7.7.12
   D-galactopyranose 1-phosphate + UDPglucose ⇌ D-Glucose 1-phosphate + UDP-D-galactose(2-)  (cytosol)

6. UTP-Glucose-1-Phosphate Uridylyltransferase, EC 2.7.7.9
   D-Glucose 1-phosphate + H+ + UTP ⇌ Diphosphate + UDPglucose  (cytosol)
   Genes: SGG_RS12820 or SGG_RS13675

7. Tagatose-bisphosphate aldolase, EC 4.1.2.40
   D-Tagatose 1,6-biphosphate ⇌ Dihydroxyacetone phosphate + Glyceraldehyde 3-phosphate  (cytosol)
   Genes: SGG_RS13410

Subsystem: Galactose metabolism